One subsystem of Pantoea.dispersa_model (LanCong07/maize), a genome-scale metabolic model of Pantoea dispersa: 4 reactions and 1 gene.
The model file names no subsystems; reactions are grouped by the subsystem or pathway that their identifiers have in BiGG, VMH, KEGG or MetaCyc, so a group may be only a fragment of its pathway.

reaction | equation | compartment | EC | gene rule | PMID
AADb | Acetate + ATP ⇌ Acetyl-adenylate + Diphosphate | cytosol | - | - | -
AADa | Acetyl-adenylate + CoA ⇌ Acetyl-CoA + AMP | cytosol | - | - | -
Acetaldehyde dehydrogenase (acetylating) | Acetaldehyde + CoA + NAD+ ⇌ Acetyl-CoA + H+ + NADH | cytosol | 1.2.1.10 | bin1_fa_9 | -
Alcohol dehydrogenase (ethanol) | Ethanol + NAD+ ⇌ Acetaldehyde + H+ + NADH | cytosol | 1.1.1.1, 1.1.1.71 | bin1_fa_9 | -

Subsystem: Pyruvate metabolism